EintestinalisATCC50506 (maureencarey/paradigm): Nucleotides
Organism: an organism or community that the file does not name
4 reactions and 3 genes.
The model file names no subsystems; reactions are grouped by the subsystem or pathway that their identifiers have in BiGG, VMH, KEGG or MetaCyc, so a group may be only a fragment of its pathway.

reaction | equation | compartment | EC | gene rule | PMID
SADT: Sulfate adenylyltransferase | ATP + H+ + Sulfate -> Adenosine 5'-phosphosulfate + Diphosphate | cytosol | 2.7.7.4 | Eint_090060-t26_1-p1 | -
NDPK10: Nucleoside-diphosphate kinase (ATP dIDP) | ATP + DIDP; 2'-deoxyinosine-5'-diphosphate(3-) -> ADP + DITP(4-) | cytosol | 2.7.4.6 | Eint_061500-t26_1-p1 | -
IDPA: IDP-apyrase | H2O + IDP -> H+ + IMP + Phosphate | cytosol | 3.6.1.64, 3.6.1.5, 3.6.1.6 | Eint_071220-t26_1-p1 | -
DNTP: Dinucleosidetriphosphatase | P1,P3-Bis(5'-adenosyl) triphosphate + H2O -> ADP + AMP + 2 H+ | cytosol | 3.6.1.29 | - | -

Genes: Eint_090060-t26_1-p1, Eint_061500-t26_1-p1, Eint_071220-t26_1-p1